AGORA2 Helicobacter pylori HP250AFii: Lipopolysaccharide biosynthesis
Organism: Helicobacter pylori HP250AFii
31 reactions and 22 genes.
Reactions are grouped by the subsystem they have in other AGORA2 strains.

- D-Arabinose 5-phosphate + H2O + Phosphoenolpyruvate <=> 3-Deoxy-D-manno-octulosonate 8-phosphate + phosphate in the cytoplasm. 3-deoxy-D-manno-octulosonic-acid 8-phosphate synthease, reversible (EC 2.5.1.55), encoded by HMPREF1438_RS07215.
- H2O + 3-Deoxy-D-manno-octulosonate 8-phosphate => 3-Deoxy-D-manno-2-octulosonate + phosphate in the cytoplasm. 3-deoxy-manno-octulosonate-8-phosphatase (EC 3.1.3.45), encoded by HMPREF1438_RS07330.
- CTP + 3-Deoxy-D-manno-2-octulosonate => CMP-3-deoxy-D-manno-octulosonate + Diphosphate in the cytoplasm. 3-deoxy-manno-octulosonate cytidylyltransferase (EC 2.7.7.38), encoded by WP_001949873.1 or HMPREF1438_RS00085 or HMPREF1438_RS05205 or WP_001949773.1 or HMPREF1438_RS06575.
- CMP-3-deoxy-D-manno-octulosonate + KDO-lipid IV(A) <=> CMP + H+ + KDO(2)-lipid IV(A) in the cytoplasm. 3-deoxy-D-manno-octulosonic acid transferase (EC 2.4.99.13), no gene assigned.
- Dodecanoyl-ACP (n-C12:0ACP) + KDO(2)-lipid IV(A) => acyl carrier protein + KDO(2)-lipid IV(A) with laurate in the cytoplasm. Endotoxin Synthesis (lauroyl transferase) (EC 2.3.1.-), encoded by WP_025448473.1 or HMPREF1438_RS00340.
- KDO(2)-lipid IV(A) with laurate + Myristoyl-ACP (n-C14:0ACP) => acyl carrier protein + KDO(2)-lipid (A) in the cytoplasm. Endotoxin Synthesis (myristoyl transferase) (EC 2.3.1.-), no gene assigned.
- ADP-L-glycero-D-manno-heptose + KDO(2)-lipid (A) => ADP + H+ + heptosyl-kdo2-lipidA in the cytoplasm. heptosyltransferase I (LPS core synthesis) (EC 2.4.1.-), encoded by WP_001949913.1 or HMPREF1438_RS00335.
- ADP-L-glycero-D-manno-heptose + heptosyl-kdo2-lipidA => ADP + H+ + heptosyl-heptosyl-kdo2-lipidA in the cytoplasm. heptosyltransferase II (LPS core synthesis) (EC 2.4.1.-), encoded by HMPREF1438_RS01195 or HMPREF1438_RS06875.
- ATP + heptosyl-heptosyl-kdo2-lipidA => ADP + H+ + phospho-heptosyl-heptosyl-kdo2-lipidA in the cytoplasm. LPS heptose kinase I (LPS core synthesis) (EC 2.7.1.166), no gene assigned.
- ADP-L-glycero-D-manno-heptose + phospho-heptosyl-heptosyl-kdo2-lipidA => ADP + H+ + heptosyl-phospho-heptosyl-heptosyl-kdo2-lipidA in the cytoplasm. heptosyltransferase III (LPS core synthesis) (EC 2.4.1.-), no gene assigned.
- ATP + heptosyl-phospho-heptosyl-heptosyl-kdo2-lipidA => ADP + H+ + phospho-heptosyl-phospho-heptosyl-heptosyl-kdo2-lipidA in the cytoplasm. LPS heptose kinase II (LPS core synthesis) (EC 2.7.1.167), no gene assigned.
- CMP-3-deoxy-D-manno-octulosonate + phospho-heptosyl-phospho-heptosyl-heptosyl-kdo2-lipidA => CMP + H+ + kdo-phospho-heptosyl-phospho-heptosyl-heptosyl-kdo2-lipidA in the cytoplasm. 3-deoxy-D-manno-octulosonic acid transferase III (LPS core biosynthesis) (EC 2.4.99.12), no gene assigned.
- dTDP-L-rhamnose + kdo-phospho-heptosyl-phospho-heptosyl-heptosyl-kdo2-lipidA => dTDP + H+ + inner core oligosaccharide lipid A (E coli) in the cytoplasm. rhamnosyltransferase I (LPS core biosynthesis) (EC 2.4.1.-), no gene assigned.
- inner core oligosaccharide lipid A (E coli) + UDPglucose => glucosyl-inner core oligosaccharide lipid A + H+ + UDP in the cytoplasm. glucosyltransferase I (LPS core synthesis) (EC 2.4.1.-), no gene assigned.
- glucosyl-inner core oligosaccharide lipid A + UDPglucose => galactosyl-glucosyl-inner core oligosaccharide lipid A + H+ + UDP in the cytoplasm. galactosyltransferase I (LPS core synthesis) (EC 2.4.1.-), no gene assigned.
- galactosyl-glucosyl-inner core oligosaccharide lipid A + UDPglucose => glucosyl-galactosyl-glucosyl-inner core oligosaccharide lipid A + H+ + UDP in the cytoplasm. glucosyltransferase II (LPS core synthesis) (EC 2.4.1.-), no gene assigned.
- glucosyl-galactosyl-glucosyl-inner core oligosaccharide lipid A + UDPglucose => glucosyl-glucosyl-galactosyl-glucosyl-inner core oligosaccharide lipid A + H+ + UDP in the cytoplasm. glucosyltransferase III (LPS core synthesis) (EC 2.4.1.-), no gene assigned.
- ADP-L-glycero-D-manno-heptose + glucosyl-glucosyl-galactosyl-glucosyl-inner core oligosaccharide lipid A => ADP + core oligosaccharide lipid A + H+ in the cytoplasm. heptosyltransferase IV (LPS core synthesis) (EC 2.4.1.56), no gene assigned.
- CMP-3-deoxy-D-manno-octulosonate + 2,3,23-Tetrakis(beta-hydroxymyristoyl)-D-glucosaminyl-1,6-beta-D-glucosamine 1,4-bisphosphate => CMP + H+ + KDO-lipid IV(A) in the cytoplasm. 3-deoxy-D-manno-octulosonic acid transferase (EC 2.4.99.12), no gene assigned.
- D-Arabinose + Pyruvate => 3-Deoxy-D-manno-2-octulosonate in the cytoplasm. 3-Deoxy-D-manno-octulosonate synthase (EC 4.1.2.23), no gene assigned.
- Sedoheptulose 7-phosphate <=> D-Glycero-D-manno-heptose 7-phosphate in the cytoplasm. sedoheptulose 7-phosphate isomerase (reversible) (EC 5.3.1.-), no gene assigned.
- ATP + D-Glycero-D-manno-heptose 7-phosphate => ADP + D-Glycero-D-manno-heptose 1,7-bisphosphate + H+ in the cytoplasm. D-glycero-D-manno-heptose 7-phosphate kinase (EC 2.7.1.167, 2.7.7.70), no gene assigned.
- D-Glycero-D-manno-heptose 1,7-bisphosphate + H2O => D-Glycero-D-manno-heptose 1-phosphate + phosphate in the cytoplasm. D-glycero-D-manno-heptose 1,7-bisphosphate phosphatase (EC 3.1.3.82, 3.1.3.83), encoded by HMPREF1438_RS04265.
- ATP + D-Glycero-D-manno-heptose 1-phosphate + H+ => ADP-D-glycero-D-manno-heptose + Diphosphate in the cytoplasm. D-glycero-D-manno-hepose 1-phosphate adenyltransferase (EC 2.7.1.167, 2.7.7.70), no gene assigned.
- ADP-D-glycero-D-manno-heptose => ADP-L-glycero-D-manno-heptose in the cytoplasm. ADP-D-glycero-D-manno-heptose epimerase (EC 5.1.3.20), encoded by HMPREF1438_RS04260.
- dTDP-4-dehydro-6-deoxy-L-mannose(2-) + H+ + NADPH <=> dTDP-L-rhamnose + NADP+ in the cytoplasm. dTDP-4-dehydrorhamnose reductase, reversible (EC 1.1.1.133), no gene assigned.
- H2O + UDP-3-O-(3-hydroxytetradecanoyl)-N-acetylglucosamine => Acetate + UDP-3-O-(3-hydroxytetradecanoyl)-D-glucosamine in the cytoplasm. UDP-3-O-acetylglucosamine deacetylase (EC 3.5.1.108), encoded by HMPREF1438_RS00895 or WP_001950001.1.
- (R)-3-Hydroxytetradecanoyl-[acyl-carrier protein] + UDP-3-O-(3-hydroxytetradecanoyl)-D-glucosamine => acyl carrier protein + H+ + UDP-2,3-bis(3-hydroxytetradecanoyl)glucosamine in the cytoplasm. UDP-3-O-(3-hydroxymyristoyl)glucosamine acyltransferase (EC 2.3.1.191), encoded by HMPREF1438_RS06480.
- 2,3-Bis(3-hydroxytetradecanoyl)-beta-D-glucosaminyl 1-phosphate + UDP-2,3-bis(3-hydroxytetradecanoyl)glucosamine => H+ + Lipid A Disaccharide + UDP in the cytoplasm. Lipid A disaccaride synthase (EC 2.4.1.182), encoded by HMPREF1438_RS04300 or WP_001949805.1.
- ATP + Lipid A Disaccharide => ADP + H+ + 2,3,23-Tetrakis(beta-hydroxymyristoyl)-D-glucosaminyl-1,6-beta-D-glucosamine 1,4-bisphosphate in the cytoplasm. Tetraacyldisaccharide 4kinase (EC 2.7.1.130), encoded by HMPREF1438_RS00575 or WP_001949946.1.
- H2O + UDP-2,3-bis(3-hydroxytetradecanoyl)glucosamine => 2 H+ + 2,3-Bis(3-hydroxytetradecanoyl)-beta-D-glucosaminyl 1-phosphate + UMP in the cytoplasm. UDP-sugar hydrolase (EC 3.6.1.45), no gene assigned.

Genes: HMPREF1438_RS04260, WP_025448473.1, HMPREF1438_RS00340, HMPREF1438_RS04265, WP_001949913.1, HMPREF1438_RS00335, HMPREF1438_RS01195, HMPREF1438_RS06875, WP_001949873.1, HMPREF1438_RS00085, HMPREF1438_RS05205, WP_001949773.1, HMPREF1438_RS06575, HMPREF1438_RS07330, HMPREF1438_RS07215, HMPREF1438_RS04300, WP_001949805.1, HMPREF1438_RS00575, WP_001949946.1, HMPREF1438_RS06480, HMPREF1438_RS00895, WP_001950001.1